Path2Models BMID000000140286: Glycerolipid metabolism
Organism: Treponema brennaborense (strain DSM 12168 / CIP 105900 / DD5/3)
7 reactions and 7 genes.
The model assigns no subsystems; reactions are grouped by the KEGG pathway of their KEGG reaction, so a group may be only a fragment of its pathway. Arrows are two-way because the pipeline did not curate directions.

- H(+) + UDP + 3-D-Glucosyl-1,2-diacylglycerol ⇌ UDP-D-glucose(2-) + 1,2-diacyl-sn-glycerol in the intracellular. UDPglucose:1,2-diacylglycerol 3-D-glucosyltransferase (EC 2.4.1.157), encoded by Trebr_1442. KEGG R02689.
- a 1,2-diacylglycerol-3-phosphate + CoA ⇌ 1-acyl-sn-glycerol 3-phosphate + acyl-CoA in the intracellular. acyl-CoA:1-acyl-sn-glycerol-3-phosphate 2-O-acyltransferase (EC 2.3.1.51), encoded by Trebr_1831. KEGG R02241.
- CoA + 1-acyl-sn-glycerol 3-phosphate ⇌ acyl-CoA + sn-glycerol 3-phosphate(2-) in the intracellular. acyl-CoA:sn-glycerol-3-phosphate 1-O-acyltransferase (EC 2.3.1.15), encoded by Trebr_2363. KEGG R00851.
- H(+) + sn-glycerol 3-phosphate(2-) + ADP ⇌ ATP + alditol in the intracellular. ATP:glycerol 3-phosphotransferase (EC 2.7.1.30), encoded by Trebr_0397 or MetaCyc_GHVD_402_MONOMER. KEGG R00847.
- H2O + sn-glycerol 3-phosphate(2-) ⇌ alditol + phosphate in the intracellular. sn-glycerol-3-phosphate phosphohydrolase (EC 3.1.3.21), encoded by Trebr_0397. KEGG R00841.
- H2O + D-glyceraldehyde + NAD(+) ⇌ 2 H(+) + NADH(2-) + D-glycerate in the intracellular. D-Glyceraldehyde:NAD+ oxidoreductase (EC 1.2.1.3), encoded by Trebr_2411. KEGG R01752.
- 3-[alpha-D-galactosyl-(1->6)-beta-D-galactosyl]-1,2-diacyl-sn-glycerol + H2O ⇌ D-galactopyranose + 1,2-diacyl-3-beta-D-galactosyl-sn-glycerol in the intracellular. Digalactosyl-diacylglycerol galactohydrolase (EC 3.2.1.22), encoded by Trebr_0042. KEGG R04470.

Genes: Trebr_1442, Trebr_1831, Trebr_2363, Trebr_0397, MetaCyc_GHVD_402_MONOMER, Trebr_2411, Trebr_0042